ubiquinol-9 biosynthesis (prokaryotic) in Chlamydomonas reinhardtii
Subsystem of Chlamydomonas_reinhardtii_SEED_model (FarukEfe/McMasterU-iGEM-2025-Modelling), a genome-scale metabolic model of Chlamydomonas reinhardtii. It holds 4 reactions and 2 genes.
The model file names no subsystems; reactions are grouped by the subsystem or pathway that their identifiers have in BiGG, VMH, KEGG or MetaCyc, so a group may be only a fragment of its pathway.

reaction | equation | compartment | EC | gene rule | PMID
RXN-9241 | O2 + 2 H+ + 2-methoxy-6-(all-trans-nonaprenyl)phenol => H2O + 2-methoxy-6-all trans-nonaprenyl-1,4-benzoquinol | mitochondria_0 | 1.14.3.- | unknown gene | -
RXN-9242 | S-Adenosyl-L-methionine + 2-methoxy-6-all trans-nonaprenyl-1,4-benzoquinol => S-Adenosyl-homocysteine + H+ + 2-methoxy-3-methyl-6-all-trans-nonaprenyl-1,4-benzoquinol | mitochondria_0 | 2.1.1.201 | Cre05.g245450.t1.2 | -
3 Demethylubiquinone 9 3 O methyltransferase m0 | S-Adenosyl-L-methionine + 3-demethylubiquinol-9 <=> S-Adenosyl-homocysteine + H+ + 2,3-dimethoxy-5-methyl-6-[(2E,6E,10E,14E,18E,22E,26E,30E)-3,7,11,15,19,23,27,31,35-nonamethylhexatriaconta-2,6,10,14,18,22,26,30,34-nonaen-1-yl]benzene-1,4-diol | mitochondria_0 | 2.1.1.64 | Cre10.g423750.t1.2 | -
RXN-9243 | NADH + O2 + H+ + 2-methoxy-3-methyl-6-all-trans-nonaprenyl-1,4-benzoquinol <=> H2O + NAD + 3-demethylubiquinol-9 | mitochondria_0 | 1.14.-.- | unknown gene | -